Vitamin B2 metabolism in Succinatimonas hippei YIT 12066
Subsystem of AGORA 1.03 Succinatimonas hippei YIT 12066, a genome-scale metabolic model of Succinatimonas hippei YIT 12066. It holds 12 reactions and 9 genes.

1. 3,4-Dihydroxy-2-butanone-4-phosphate synthase, EC 4.1.99.12
   D-ribulose 5-phosphate(2-) -> 3,4-dihydroxy-2-butanone 4-phosphate + Formate + H+  (cytosol)
   Genes: 762983.3.peg.522

2. riboflavin synthase, EC 2.5.1.78, 2.5.1.9
   4-(1-D-Ribitylamino)-5-aminouracil + 3,4-dihydroxy-2-butanone 4-phosphate -> 6,7-Dimethyl-8-(1-D-ribityl)lumazine + 2 H2O + phosphate  (cytosol)
   Genes: 762983.3.peg.1311

3. riboflavin synthase, EC 2.5.1.9
   2 6,7-Dimethyl-8-(1-D-ribityl)lumazine -> 4-(1-D-Ribitylamino)-5-aminouracil + Riboflavin  (cytosol)
   Genes: 762983.3.peg.1310

4. Riboflavin Kinase, EC 2.7.1.26
   ATP + Riboflavin -> ADP + FMN + H+  (cytosol)
   Genes: 762983.3.peg.1694

5. FMN Adenylyltransferase, EC 2.7.7.2
   ATP + FMN + H+ -> FAD + Diphosphate  (cytosol)
   Genes: 762983.3.peg.1694

6. FMN reductase, EC 1.5.1.-, 1.5.1.38, 1.5.1.39
   FMN + H+ + NADPH -> Reduced FMN + NADP+  (cytosol)
   Genes: 762983.3.peg.1475

7. GTP cyclohydrolase II
   GTP + 3 H2O -> 2,5-Diamino-6-hydroxy-4-(5-phosphoribosylamino)-pyrimidine + Formate + 2 H+ + Diphosphate  (cytosol)
   Genes: 762983.3.peg.522

8. diaminohydroxyphosphoribosylaminopyrimidine deaminase
   2,5-Diamino-6-hydroxy-4-(5-phosphoribosylamino)-pyrimidine + H2O + H+ -> 5-Amino-6-(5-phosphoribosylamino)uracil + Ammonium  (cytosol)
   Genes: 762983.3.peg.1309

9. 5-amino-6-(5-phosphoribosylamino)uracil reductase, EC 1.1.1.193
   5-Amino-6-(5-phosphoribosylamino)uracil + H+ + NADPH -> 5-Amino-6-(5-phosphoribitylamino)uracil + NADP+  (cytosol)
   Genes: 762983.3.peg.1309

10. pyrimidine phosphatase, EC 3.1.3.-, 3.1.3.104
   5-Amino-6-(5-phosphoribitylamino)uracil + H2O -> 4-(1-D-Ribitylamino)-5-aminouracil + phosphate  (cytosol)

11. GTP diphosphokinase, EC 2.7.6.5
   ATP + GTP -> AMP + Guanosine 3-diphosphate 5-triphosphate + H+  (cytosol)
   Genes: 762983.3.peg.1344 or 762983.3.peg.658

12. 5-Nucleotidase (dTMP), EC 3.1.3.35, 3.1.3.5, 3.1.3.89
   H2O + NMN -> phosphate + N-Ribosylnicotinamide  (cytosol)
   Genes: 762983.3.peg.400